# Flagellar assembly - Enterococcus faecalis 62
KEGG pathway efl02040
Organism: Enterococcus faecalis 62 (Prokaryotes > Bacteria > Bacilli > Enterococcus)
Projected from a reference pathway through KEGG orthologs, so not all of it need apply to this organism.
Class: Cellular Processes > Cell motility

Genes
* rpoD (EF62_1904): RNA polymerase sigma factor rpoD (Sigma-42) [K03086]
* rpoN (EF62_1164): RNA polymerase sigma-54 factor [K03092]
